CG (cumbof/muODE): genome-scale metabolic model of an organism or community that the file does not name (continued)
- phosphatidylcholine biosynthesis I: 3, 1
- D-glucosaminate degradation: 3, 4
- L-alanine biosynthesis I: 3, 2
- L-valine degradation III (oxidative Stickland reaction): 3, 2
- PWY-8184: 3, 2
- L-leucine degradation V (oxidative Stickland reaction): 3, 2
- pyruvate fermentation to butanol II (engineered): 3, 8
- L-citrulline degradation: 3, 8
- L-threonine biosynthesis: 3, 1
- xylitol degradation: 3, 6
- L-tyrosine biosynthesis II: 3, 4
- L-tyrosine biosynthesis III: 3, 4
- L-idonate degradation: 3, 3
- pyrimidine deoxyribonucleosides salvage: 3, 0
- N-acetyl-D-galactosamine degradation: 3, 5
- D-galactosamine and N-acetyl-D-galactosamine degradation: 3, 5
- L-lysine degradation IV: 3, 3
- thiamine diphosphate biosynthesis III (Staphylococcus): 3, 2
- uracil degradation II (oxidative): 3, 1
- dTDP-4-O-demethyl-beta-L-noviose biosynthesis: 3, 2
- dTDP-L-daunosamine biosynthesis: 3, 2
- dTDP-sibirosamine biosynthesis: 3, 2
- allantoin degradation to ureidoglycolate I (urea producing): 3, 2
- glycine betaine biosynthesis II (Gram-positive bacteria): 3, 2
- phosphopantothenate biosynthesis I: 3, 1
- 1,4-dichlorobenzene degradation: 3, 1
- gamma-hexachlorocyclohexane degradation: 3, 1
- resorcinol degradation: 3, 1
- pentachlorophenol degradation: 3, 1
- 4-nitrophenol degradation II: 3, 1
- 3,5-dichlorocatechol degradation: 3, 1
- 4-chlorocatechol degradation: 3, 1
- 3-chlorocatechol degradation I (ortho): 3, 1
- 4,5-dichlorocatechol degradation: 3, 1
- 3,4,6-trichlorocatechol degradation: 3, 1
- chlorosalicylate degradation: 3, 1
- 2,4,6-trichlorophenol degradation: 3, 1
- 3-chlorocatechol degradation II (ortho): 3, 1
- 2,4,5-trichlorophenoxyacetate degradation: 3, 1
- 4-aminophenol degradation: 3, 1
- gamma-resorcylate degradation II: 3, 1
- gamma-resorcylate degradation I: 3, 1
- siroheme biosynthesis: 3, 1
- factor 430 biosynthesis: 3, 1
- lactose and galactose degradation I: 3, 13
- L-selenocysteine biosynthesis I (bacteria): 3, 3
- phosphinothricin tripeptide biosynthesis: 3, 1
- phosalacine biosynthesis: 3, 1
- adenosylcobinamide-GDP biosynthesis from cobyrinate a,c-diamide: 3, 2
- parathion degradation: 3, 1
- methyl parathion degradation: 3, 1
- paraoxon degradation: 3, 1
- chlorpyrifos degradation: 3, 1
- cyanuric acid degradation II: 3, 1
- cyanuric acid degradation I: 3, 1
- thiazole component of thiamine diphosphate biosynthesis II: 3, 4
- thiazole component of thiamine diphosphate biosynthesis I: 3, 4
- THIAZOLE-SYN-GS1: 3, 4
- vanillin and vanillate degradation I: 3, 1
- vanillin and vanillate degradation II: 3, 1
- formaldehyde oxidation II (glutathione-dependent): 3, 1
- protein S-nitrosylation and denitrosylation: 3, 1
- thioredoxin pathway: 3, 3
- glyoxylate assimilation: 3, 2
- mupirocin biosynthesis: 3, 5
- glutathione-glutaredoxin redox reactions: 3, 0
- lipoate salvage II: 3, 1
- lipoate biosynthesis and incorporation II: 3, 1
- lipoate salvage I: 3, 1
- fructoselysine and psicoselysine degradation: 3, 4
- molybdopterin biosynthesis: 3, 4
- PPI-HYD: 2, 1
- NA-F0F1ATPSYN: 2, 21
- PI-ABC-TRANS: 2, 23
- molybdenum cofactor biosynthesis: 2, 22
- arsenate detoxification I: 2, 23
- glutathione-peroxide redox reactions: 2, 2
- L-glutamine degradation II: 2, 7
- guadinomine B biosynthesis: 2, 7
- L-methionine degradation I (to L-homocysteine): 2, 1
- S-adenosyl-L-methionine biosynthesis: 2, 1
- NAD biosynthesis from 2-amino-3-carboxymuconate semialdehyde: 2, 1
- NAD de novo biosynthesis IV (anaerobic): 2, 1
- NAD de novo biosynthesis III: 2, 1
- NAD de novo biosynthesis I (from aspartate): 2, 1
- L-rhamnose degradation II: 2, 1
- L-lactaldehyde degradation (aerobic): 2, 1
- L-malate degradation II: 2, 6
- 2-hydroxypenta-2,4-dienoate degradation: 2, 2
- triethylamine degradation: 2, 2
- sulfoacetaldehyde degradation IV: 2, 2
- acetate and ATP formation from acetyl-CoA II: 2, 1
- sulfoacetaldehyde degradation I: 2, 2
- sulfolactate degradation II: 2, 2
- L-alanine degradation II (to D-lactate): 2, 1
- L-glutamate biosynthesis II: 2, 7
- 4-aminobutanoate degradation V: 2, 3
- L-glutamate degradation X: 2, 7
- PWY-8189: 2, 0
- L-arabinose degradation III: 2, 6
- D-galacturonate degradation II: 2, 3
- D-glucuronate degradation II: 2, 3
- D-xylose degradation V: 2, 6
- spermidine biosynthesis II: 2, 3
- PWY-6559-2: 2, 3
- grixazone biosynthesis: 2, 3
- L-methionine biosynthesis IV: 2, 3
- platensimycin biosynthesis: 2, 3
- cremeomycin biosynthesis: 2, 3
- L-asparagine biosynthesis I: 2, 2
- L-arginine degradation IV (arginine decarboxylase/agmatine deiminase pathway): 2, 2
- putrescine biosynthesis II: 2, 2
- ascorbate glutathione cycle: 2, 0
- L-tryptophan degradation II (via pyruvate): 2, 1
- pyruvate fermentation to lactate: 2, 1
- 4-hydroxyphenylacetate degradation: 2, 1
- glycine biosynthesis IV: 2, 0
- D-mannose degradation I: 2, 1
- CDP-diacylglycerol biosynthesis I: 2, 1
- CDP-diacylglycerol biosynthesis III: 2, 1
- CDP-diacylglycerol biosynthesis II: 2, 1
- pyruvate fermentation to propanoate I: 2, 4
- glycine biosynthesis I: 2, 1
- 4-hydroxy-2(1H)-quinolone biosynthesis: 2, 2
- ribose phosphorylation: 2, 2
- RIB5PISOM-RXN-PWY: 2, 0
- GAPDHSYNEC-RXN-PWY: 2, 1
- D-galactonate degradation: 2, 8
- incomplete reductive TCA cycle: 2, 2
- mevalonate pathway II (archaea): 2, 0
- isoprene biosynthesis II (engineered): 2, 0
- mevalonate pathway I: 2, 0
- formaldehyde oxidation VII (THF pathway): 2, 1
- autoinducer AI-2 biosynthesis I: 2, 1
- autoinducer AI-2 biosynthesis II (Vibrio): 2, 1
- mevalonate degradation: 2, 1
- alginate degradation: 2, 1
- 2-deoxy-D-glucose 6-phosphate degradation: 2, 5
- isopropanol biosynthesis (engineered): 2, 1
- oxalate degradation II: 2, 1
- trehalose degradation VI (periplasmic): 2, 2
- tetrahydrofolate salvage from 5,10-methenyltetrahydrofolate: 2, 2
- trans, trans-farnesyl diphosphate biosynthesis: 2, 1
- 3-dehydroquinate biosynthesis I: 2, 3
- propanoyl CoA degradation I: 2, 1
- choline biosynthesis III: 2, 1
- fructose degradation: 2, 3
- cyclohexanol degradation: 2, 2
- fucose degradation: 2, 4
- dTDP-D-forosamine biosynthesis: 2, 2
- dTDP-3-acetamido-alpha-D-fucose biosynthesis: 2, 2
- dTDP-D-olivose, dTDP-D-oliose and dTDP-D-mycarose biosynthesis: 2, 2
- dTDP-L-olivose biosynthesis: 2, 2
- dTDP-L-mycarose biosynthesis: 2, 2
- dTDP-L-megosamine biosynthesis: 2, 2
- dTDP-D-beta-fucofuranose biosynthesis: 2, 2
- dTDP-3-acetamido-3,6-dideoxy-alpha-D-glucose biosynthesis: 2, 2
- dTDP-6-deoxy-alpha-D-allose biosynthesis: 2, 2
- dTDP-alpha-D-mycaminose biosynthesis: 2, 2
- dTDP-beta-L-4-epi-vancosamine biosynthesis: 2, 2
- dTDP-beta-L-digitoxose biosynthesis: 2, 2
- dTDP-D-ravidosamine and dTDP-4-acetyl-D-ravidosamine biosynthesis: 2, 2
- glycerol degradation III: 2, 7
- quinate degradation II: 2, 2
- glutaryl-CoA degradation: 2, 3
- glycine betaine biosynthesis I (Gram-negative bacteria): 2, 1
- choline degradation I: 2, 1
- 1,2-propanediol biosynthesis from lactate (engineered): 2, 5
- glucose degradation (oxidative): 2, 1
- creatinine degradation II: 2, 2
- pyruvate fermentation to propanoate II (acrylate pathway): 2, 4
- 8-amino-7-oxononanoate biosynthesis III: 2, 2
- thiamine diphosphate biosynthesis II (Bacillus): 2, 1
- thiamine diphosphate biosynthesis I (E. coli): 2, 1
- hydroxymethylpyrimidine salvage: 2, 1
- 4-nitrotoluene degradation II: 2, 1
- 4-chloronitrobenzene degradation: 2, 1
- 2-amino-3-carboxymuconate semialdehyde degradation to 2-hydroxypentadienoate: 2, 1
- 2-aminophenol degradation: 2, 1
- adenosylcobalamin biosynthesis from adenosylcobinamide-GDP I: 2, 1
- adeninyl adenosylcobamide biosynthesis from adenosylcobinamide-GDP: 2, 1
- 2-methyladeninyl adenosylcobamide biosynthesis from adenosylcobinamide-GDP: 2, 1
- 5-methoxy-6-methylbenzimidazolyl adenosylcobamide biosynthesis from adenosylcobinamide-GDP: 2, 1
- 5-methoxybenzimidazolyl adenosylcobamide biosynthesis from adenosylcobinamide-GDP: 2, 1
- 5-methylbenzimidazolyl adenosylcobamide biosynthesis from adenosylcobinamide-GDP: 2, 1
- 5-hydroxybenzimidazolyl adenosylcobamide biosynthesis from adenosylcobinamide-GDP: 2, 1
- benzimidazolyl adenosylcobamide biosynthesis from adenosylcobinamide-GDP: 2, 1
- L-serine biosynthesis I: 2, 1
- (5R)-carbapenem carboxylate biosynthesis: 2, 3
- proline to cytochrome bo oxidase electron transfer: 2, 3
- 4-toluenesulfonate degradation I: 2, 1
- formaldehyde oxidation V (bacillithiol-dependent): 2, 1
- formaldehyde oxidation III (mycothiol-dependent): 2, 1
- conversion of succinate to propanoate: 2, 4
- adenosylcobinamideGDP salvage from cobinamide II: 2, 1
- candicidin biosynthesis: 2, 1
- citrate lyase activation: 2, 5
- hydrogen production VI: 2, 1
- L-carnitine degradation I: 2, 6
- 2-O-alpha-mannosyl-D-glycerate degradation: 2, 2
- glycolate and glyoxylate degradation II: 2, 0
- glycolate and glyoxylate degradation III: 2, 0
- succinate fermentation to butanoate: 2, 4
- NADH repair (prokaryotes): 2, 1
- NADPH repair (prokaryotes): 2, 1
- [2Fe-2S] iron-sulfur cluster biosynthesis: 2, 3
- tRNA-uridine 2-thiolation and selenation (bacteria): 2, 3
- bis(guanylyl molybdopterin) cofactor sulfurylation: 2, 3
- cytidylyl molybdenum cofactor sulfurylation: 2, 3
- L-alanine biosynthesis III: 2, 3
- dipyrromethane cofactor biosynthesis: 1, 1
- arsenate detoxification III (mycothiol): 1, 21
- arsenate detoxification II: 1, 21
- roxarsone degradation I: 1, 21
- PWY-8421: 1, 21
- PWY-8422: 1, 21
- PWY-8423: 1, 21
- PWY2B4Q-9: 1, 21
- methylglyoxal degradation VII: 1, 1
- gentisate degradation II: 1, 2
- D-malate degradation: 1, 2
- L-glutamate degradation I: 1, 1
- ethene biosynthesis IV (engineered): 1, 1
- L-glutamate biosynthesis III: 1, 7
- L-alanine biosynthesis II: 1, 0
- trans-4-hydroxy-L-proline degradation II: 1, 3
- L-lyxonate degradation: 1, 3
- oxalate degradation IV: 1, 4
- glycine biosynthesis III: 1, 4
- UDP-N-acetyl-D-galactosamine biosynthesis I: 1, 1
- teichuronic acid biosynthesis (B. subtilis 168): 1, 1
- UDP-2,3-diacetamido-2,3-dideoxy-alpha-D-mannuronate biosynthesis: 1, 1
- UDP-N-acetyl-alpha-D-galactosaminuronate biosynthesis: 1, 1
- desferrioxamine E biosynthesis: 1, 0
- desferrioxamine B biosynthesis: 1, 0
- bisucaberin biosynthesis: 1, 0
- aminopropylcadaverine biosynthesis: 1, 0
- PWY0-1601: 1, 0
- L-asparagine biosynthesis II: 1, 2
- PWY-8402: 1, 2
- PWY-8419: 1, 4
- PWY4: 1, 1
- putrescine biosynthesis I: 1, 1
- spermidine biosynthesis III: 1, 1
- arginine dependent acid resistance: 1, 1
- L-arginine degradation III (arginine decarboxylase/agmatinase pathway): 1, 1
- D-cycloserine biosynthesis: 1, 1
- formaldehyde oxidation IV (thiol-independent): 1, 1
- L-homophenylalanine biosynthesis: 1, 3
- 4-aminobutanoate degradation I: 1, 1
- N-methylpyrrolidone degradation: 1, 1
- nicotine degradation I (pyridine pathway): 1, 1
- 4-aminobutanoate degradation II: 1, 1
- nicotine degradation II (pyrrolidine pathway): 1, 1
- jadomycin biosynthesis: 1, 4
- glycerol degradation I: 1, 3
- GDP-D-rhamnose biosynthesis: 1, 1
- GDP-6-deoxy-D-talose biosynthesis: 1, 1
- GDP-D-perosamine biosynthesis: 1, 1
- GDP-L-colitose biosynthesis: 1, 1
- GDP-mycosamine biosynthesis: 1, 1
- PWY-8225: 1, 1
- GDP-N-formyl-alpha-D-perosamine biosynthesis: 1, 1
- L-cysteine degradation III: 1, 3
- PWY3: 1, 2
- pyrimidine nucleobases salvage I: 1, 1
- prenylated FMNH2 biosynthesis: 1, 1
- glycerol degradation V: 1, 2
- glycerol degradation II: 1, 2
- cytidine-5'-diphosphate-glycerol biosynthesis: 1, 10
- L-glucose degradation: 1, 0
- 4-oxopentanoate degradation: 1, 1
- aldoxime degradation: 1, 1
- 4-methylphenol degradation to protocatechuate: 1, 1
- CMP-2-keto-3-deoxy-D-glycero-D-galacto-nononate biosynthesis: 1, 1
- aminopropanol phosphate biosynthesis II: 1, 5
- UDP-beta-L-arabinose biosynthesis I (from UDP-alpha-D-xylose): 1, 1
- oxalate degradation III: 1, 1
- methylamine degradation II: 1, 1
- myo-inositol degradation I: 1, 2
- D-arabitol degradation: 1, 5
- D-xylose degradation I: 1, 5
- geranyl diphosphate biosynthesis: 1, 1
- taurine biosynthesis I: 1, 1
- L-glutamate degradation IX (via 4-aminobutanoate): 1, 1
- bacilysin biosynthesis: 1, 1
- 4-aminobenzoate biosynthesis: 1, 1
- chloramphenicol biosynthesis: 1, 1
- 3-dimethylallyl-4-hydroxybenzoate biosynthesis: 1, 2
- D-gluconate degradation: 1, 2
- sorbitol biosynthesis II: 1, 2
- L-arginine degradation XI: 1, 0
- geranylgeranyl diphosphate biosynthesis: 1, 1
- diethylphosphate degradation: 1, 1
- phosphate acquisition: 1, 1
- ferulate degradation: 1, 2
- trans-cinnamoyl-CoA biosynthesis: 1, 1
- D-xylose degradation VI: 1, 3
- L-arabinose degradation V: 1, 3
- phenylethylamine degradation II: 1, 1
- styrene degradation: 1, 1
- phenylethanol degradation: 1, 1
- phenylacetate degradation II (anaerobic): 1, 3
- phenylacetate degradation I (aerobic): 1, 3
- trehalose degradation III: 1, 0
- catechol degradation to 2-hydroxypentadienoate II: 1, 1
- protocatechuate degradation III (para-cleavage pathway): 1, 1
- 4-amino-3-hydroxybenzoate degradation: 1, 1
- 2,3-dihydroxybenzoate degradation: 1, 1
- phenylmercury acetate degradation: 1, 3
- naphthalene degradation (aerobic): 1, 1
- carbaryl degradation: 1, 1
- (R,R)-butanediol biosynthesis: 1, 1
- (R,R)-butanediol degradation: 1, 1
- D-arabinose degradation IV: 1, 3
- gallate biosynthesis: 1, 1
- quinate degradation I: 1, 1
- 8-amino-7-oxononanoate biosynthesis II: 1, 1
- galactitol degradation: 1, 2
- protocatechuate degradation II (ortho-cleavage pathway): 1, 2
- indolmycin biosynthesis: 1, 0
- chondroitin sulfate degradation I (bacterial): 1, 1
- limonene degradation III (to perillate): 1, 1
- 2-aminoethylphosphonate degradation II: 1, 1
- 2-aminoethylphosphonate biosynthesis: 1, 1
- L-arginine degradation II (AST pathway): 1, 1
- 4-amino-2-methyl-5-diphosphomethylpyrimidine biosynthesis: 1, 1
- lactose degradation II: 1, 13
- ubiquinol-8 biosynthesis (prokaryotic): 1, 1
- nylon-6 oligomer degradation: 1, 1
- ethylbenzene degradation (anaerobic): 1, 2
- clavulanate biosynthesis: 1, 1
- benzoyl-CoA degradation III (anaerobic): 1, 3
- toluene degradation to benzoyl-CoA (anaerobic): 1, 2
- aminopropanol phosphate biosynthesis I: 1, 1
- melamine degradation: 1, 0
- pyoverdine I biosynthesis: 1, 1
- rhizobactin 1021 biosynthesis: 1, 1
- ectoine degradation: 1, 1
- baumannoferrin biosynthesis: 1, 1
- sulfoacetaldehyde degradation II: 1, 1
- coenzyme M biosynthesis I: 1, 2
- cyanate degradation: 1, 0
- urea degradation I: 1, 0
- uracil degradation III: 1, 0
- S-methyl-5-thio-alpha-D-ribose 1-phosphate degradation I: 1, 1
- putrescine degradation II: 1, 1
- bryostatin biosynthesis: 1, 4
- pederin biosynthesis: 1, 4
- PWY-8438: 1, 4
- mycobactin biosynthesis: 1, 4
- L-glutamate biosynthesis V: 1, 1
- pyruvate fermentation to acetone: 1, 0
- pyruvate fermentation to hexanol (engineered): 1, 0
- PWY-8275: 1, 0
- PYR-ACCOA-FROX: 1, 0
- queuosine biosynthesis: 1, 1
- queuosine biosynthesis II (queuine salvage): 1, 1
- queuosine biosynthesis III (queuosine salvage): 1, 1
- atrazine degradation III: 1, 1
- vancomycin resistance I: 1, 0
- beta myrcene degradation: 1, 1
- L-galactonate degradation: 1, 4
- 2-deoxy-D-ribose degradation II: 1, 1
- creatinine degradation III: 1, 1
- malonate degradation I (biotin-independent): 1, 0
- pyruvate to cytochrome bo oxidase electron transfer: 1, 1
- pyruvate to cytochrome bd oxidase electron transfer: 1, 1
- L-arginine degradation VII (arginase 3 pathway): 1, 1
- L-ornithine degradation I (L-proline biosynthesis): 1, 1
- L-proline biosynthesis II (from arginine): 1, 1
- L-malate degradation I: 1, 2
- fructosyllysine and glucosyllysine metabolism: 1, 1
- taurine biosynthesis II: 1, 1
- ubiquinol-9 biosynthesis (prokaryotic): 1, 1
- plastoquinol-9 biosynthesis II: 1, 1
- 4-toluenecarboxylate degradation: 1, 4
- phenazine-1-carboxylate biosynthesis: 1, 1
- diazepinomicin biosynthesis: 1, 1
- L-ascorbate biosynthesis VI (engineered pathway): 1, 1
- dimethylsulfoniopropanoate biosynthesis III (algae and phytoplankton): 1, 1
- ethylene biosynthesis III (microbes): 1, 1
- hydrogen production I: 1, 1
- choline degradation III: 1, 4
- PWY-8431: 1, 0
- D-serine degradation: 1, 0
- tetrahydromethanopterin biosynthesis: 1, 1
- NADP-RED-FD-NADH: 1, 1
- NA-TRANSLOCATING-RNF: 1, 4
- (1,4)-beta-D-xylan degradation: 1, 11
- trehalose biosynthesis V: 1, 1
- dissimilatory sulfate reduction I (to hydrogen sufide)): 1, 4
- sulfur oxidation IV (intracellular sulfur): 1, 4
- SKATOLE-PWY-GS: 1, 2

Biomass reaction Bacterial Gram-positive biomass reaction: 36.5027 H2O + 0.00443444 TPP + 41.3099 ATP + 0.00443444 NAD + 0.00443444 GSH + 0.00443444 NADP + 0.302882 L-Glutamate + 0.302882 L-Glutamine + 0.0434227 UTP + 0.131708 L-Methionine + 0.00443444 S-Adenosyl-L-methionine + 0.00443444 CoA + 0.25153 L-Serine + 0.310489 L-Alanine + 0.065235 GTP + 0.172124 L-Aspartate + 0.475006 Glycine + 0.37563 L-Lysine + 0.172124 L-Asparagine + 0.224427 L-Arginine + 0.0401912 CTP + 0.063239 L-Tryptophan + 0.204457 L-Phenylalanine + 0.128855 L-Tyrosine + 0.216819 L-Threonine + 0.0660919 L-Cysteine + 0.00443444 FAD + 0.00443444 Tetrahydrofolate + 0.00443444 10-Formyltetrahydrofolate + 0.00443444 5-Methyltetrahydrofolate + 0.403208 L-Leucine + 0.0142772 dATP + 0.00443444 Putrescine + 0.0950963 L-Histidine + 0.357086 L-Valine + 0.186864 L-Proline + 0.0277901 dGTP + 0.0142772 TTP + 0.313818 L-Isoleucine + 0.0277901 dCTP + 0.00729445 Sulfate + 0.00189232 Bactoprenyl diphosphate + 0.00443444 Heme + 0.00729445 Mn2+ + 0.00729445 Zn2+ + 0.00729445 Co2+ + 0.00443444 Spermidine + 0.00729445 fe3 + 0.00443444 ACP + 0.00729445 Ca2+ + 0.00729445 Cu2+ + 0.00729445 Fe2+ + 0.00729445 K+ + 0.00729445 Cl- + 0.00443444 Menaquinone 8 + 0.00729445 Mg + 0.00868943 phosphatidylethanolamine dioctadecanoyl + 0.00189232 glycerol teichoic acid (n=45), linked, unsubstituted + 0.00189232 glycerol teichoic acid (n=45), linked, glucose substituted + 0.00189232 glycerol teichoic acid (n=45), linked, D-ala substituted + 0.00868943 Diisoheptadecanoylphosphatidylethanolamine + 0.00868943 Dianteisoheptadecanoylphosphatidylethanolamine + 0.00443444 Pyridoxal phosphate + 0.00443444 2-Demethylmenaquinone 8 + 0.00443444 Riboflavin + 0.00443444 Calomide + 0.00443444 Siroheme + 0.00868943 Phosphatidylglycerol dioctadecanoyl + 0.00868943 Stearoylcardiolipin (B. subtilis) + 0.00868943 Diisoheptadecanoylphosphatidylglycerol + 0.00868943 Isoheptadecanoylcardiolipin (B. subtilis) + 0.00868943 Dianteisoheptadecanoylphosphatidylglycerol + 0.00868943 Anteisoheptadecanoylcardiolipin (B. subtilis) + 0.00189232 tcam + 0.00189232 Peptidoglycan polymer (n subunits) + 0.00189232 Stearoyllipoteichoic acid (n=24), linked, unsubstituted + 0.00189232 Isoheptadecanoyllipoteichoic acid (n=24), linked, unsubstituted + 0.00189232 Anteisoheptadecanoyllipoteichoic acid (n=24), linked, unsubstituted + 0.00189232 Stearoyllipoteichoic acid (n=24), linked, glucose substituted + 0.00189232 Isoheptadecanoyllipoteichoic acid (n=24), linked, glucose substituted + 0.00189232 Anteisoheptadecanoyllipoteichoic acid (n=24), linked, glucose substituted + 0.00189232 Stearoyllipoteichoic acid (n=24), linked, N-acetyl-D-glucosamine + 0.00189232 Isoheptadecanoyllipoteichoic acid (n=24), linked, N-acetyl-D-glucosamine + 0.00189232 Anteisoheptadecanoyllipoteichoic acid (n=24), linked, N-acetyl-D-glucosamine + 0.00189232 Stearoyllipoteichoic acid (n=24), linked, D-alanine substituted + 0.00189232 Isoheptadecanoyllipoteichoic acid (n=24), linked, D-alanine substituted + 0.00189232 Anteisoheptadecanoyllipoteichoic acid (n=24), linked, D-alanine substituted => 0.285899 PPi + 41.2497 Phosphate + 41.257 H+ + 41.257 ADP + 0.00443444 Dimethylbenzimidazole + 0.00756929 Peptidoglycan polymer (n-1 subunits) + 0.00443444 apo-ACP + 0.00443444 Cobinamide + Biomass